Anaplerotic Reactions in Helicobacter winghamensis ATCC BAA 430
Subsystem of EMBL GEMs Helicobacter winghamensis ATCC BAA 430, a genome-scale metabolic model of Helicobacter winghamensis ATCC BAA 430. It holds 5 reactions and 4 genes.
The model file names no subsystems; reactions are grouped by the subsystem or pathway that their identifiers have in BiGG, VMH, KEGG or MetaCyc, so a group may be only a fragment of its pathway.

1. Malic enzyme (NAD) (ME1), EC 1.1.1.39
   L-Malate + NAD+ => CO2 + NADH + Pyruvate  (cytosol)
   Genes: WP_006802099.1

2. Malic enzyme (NADP) (ME2), EC 1.1.1.40
   L-Malate + NADP+ => CO2 + NADPH + Pyruvate  (cytosol)
   Genes: WP_006802099.1

3. Inorganic diphosphatase (PPA), EC 3.6.1.1
   H2O + Diphosphate => H+ + 2 Phosphate  (cytosol)
   Genes: WP_006801709.1 or WP_040498594.1

4. Inorganic triphosphatase (PPA2), EC 3.6.1.25
   H2O + Inorganic triphosphate => H+ + Phosphate + Diphosphate  (cytosol)
   Genes: WP_006801709.1

5. Phosphoenolpyruvate carboxylase (PPC), EC 4.1.1.31
   CO2 + H2O + Phosphoenolpyruvate => H+ + Oxaloacetate + Phosphate  (cytosol)
   Genes: WP_006803005.1